Nitrotoluene degradation in Thermococcus sp. CL1
Subsystem of Path2Models BMID000000142067, a genome-scale metabolic model of Thermococcus sp. CL1. It holds 1 reaction and 6 genes.
The model assigns no subsystems; reactions are grouped by the KEGG pathway of their KEGG reaction, so a group may be only a fragment of its pathway. Arrows are two-way because the pipeline did not curate directions.

- 2,4-Diamino-6-nitrotoluene <-> 2,4-Diamino-6-hydroxylaminotoluene in the intracellular. R08034 (EC 1.12.7.2, 1.12.99.6, 1.2.7.1, 1.2.7.4, 1.2.99.2, 2.1.1.245), encoded by porB or porA or porD or CL1_RS06450 or porA or CL1_RS06465 or CL1_RS05935. KEGG R08034.